One subsystem of filtered-Reactions.tbl (DriesClose/Validation-PaRMMoSaHN), a genome-scale metabolic model of an organism or community that the file does not name: 3 reactions and 1 gene.

1. Uridine:phosphate alpha-D-ribosyltransferase, EC 2.4.2.3, 2.4.2.2
   Phosphate + Uridine <=> Uracil + Ribose 1-phosphate  (cytosol)
   Genes: KMAKEL_08215

2. Cytidine:orthophosphate alpha-D-ribosyltransferase, EC 2.4.2.3, 2.4.2.2
   Phosphate + Cytidine <=> Ribose 1-phosphate + Cytosine  (cytosol)
   Genes: KMAKEL_08215

3. Pyrimidine-nucleoside:orthophosphate alpha-D-ribosyltransferase, EC 2.4.2.3, 2.4.2.2
   Phosphate + N-D-Ribosylpyrimidine => H+ + Ribose 1-phosphate + Pyrimidine  (cytosol)
   Genes: KMAKEL_08215

Subsystem: pyrimidine deoxyribonucleosides degradation